Lactobacillus rhamnosus strain 186_LRHA (Tjmoutinho/Lactobacillus): One carbon pool by folate
Organism: Lacticaseibacillus rhamnosus
11 reactions and 7 genes.
The model file names no subsystems; reactions are grouped by the subsystem or pathway that their identifiers have in BiGG, VMH, KEGG or MetaCyc, so a group may be only a fragment of its pathway.

1. 5-methyltetrahydrofolate:NADP+ oxidoreductase (rxn00910_c), EC 1.5.1.20
   NADP + 5-Methyltetrahydrofolate <-> NADPH + H+ + 5-10-Methylenetetrahydrofolate  (cytosol)
   Genes: 47715__SBML_DOTeSBML_DOT__peg_._682

2. 5,10-methylenetetrahydrofolate:NADP+ oxidoreductase (rxn00907_c), EC 1.5.1.5
   NADP + 5-10-Methylenetetrahydrofolate <-> NADPH + 5-10-Methenyltetrahydrofolate  (cytosol)
   Genes: 47715__SBML_DOTeSBML_DOT__peg_._2796 and 47715__SBML_DOTeSBML_DOT__peg_._2796

3. 5,10-Methenyltetrahydrofolate 5-hydrolase(decyclizing) (rxn01211_c), EC 3.5.4.9
   H2O + 5-10-Methenyltetrahydrofolate <-> H+ + 10-Formyltetrahydrofolate  (cytosol)
   Genes: 47715__SBML_DOTeSBML_DOT__peg_._349 or (47715__SBML_DOTeSBML_DOT__peg_._2796 and 47715__SBML_DOTeSBML_DOT__peg_._2796)

4. Formate:tetrahydrofolate ligase (ADP-forming) (rxn00690_c), EC 6.3.4.3
   ATP + Formate + Tetrahydrofolate <-> ADP + Phosphate + 10-Formyltetrahydrofolate  (cytosol)
   Genes: 47715__SBML_DOTeSBML_DOT__peg_._349

5. rxn03005 (rxn03005_c), EC 2.1.2.2
   2 H+ + Tetrahydrofolate + N-Formyl-GAR <-> H2O + 5-10-Methenyltetrahydrofolate + GAR  (cytosol)
   Genes: 47715__SBML_DOTeSBML_DOT__peg_._1801

6. S-Aminomethyldihydrolipoylprotein:(6S)-tetrahydrofolate aminomethyltransferase (ammonia-forming) (rxn01652_c), EC 2.1.2.10
   H2O + 5-10-Methenyltetrahydrofolate <-> H+ + 5-Formyltetrahydrofolate  (cytosol)
   Genes: 47715__SBML_DOTeSBML_DOT__peg_._1801

7. 5-Formyltetrahydrofolate:L-glutamate N-formiminotransferase (rxn02283_c), EC 2.1.2.5
   L-Glutamate + 5-Formyltetrahydrofolate <-> H+ + Tetrahydrofolate + N-Formyl-L-glutamate  (cytosol)
   Genes: 47715__SBML_DOTeSBML_DOT__peg_._2809

8. 5,6,7,8-Tetrahydrofolate:NADP+ oxidoreductase (rxn00686_c), EC 1.5.1.3
   NADP + Tetrahydrofolate <-> NADPH + H+ + Dihydrofolate  (cytosol)
   Genes: 47715__SBML_DOTeSBML_DOT__peg_._1006

9. Dihydrofolate:NADP+ oxidoreductase (rxn01602_c), EC 1.5.1.3
   NADP + Dihydrofolate <-> NADPH + H+ + Folate  (cytosol)
   Genes: 47715__SBML_DOTeSBML_DOT__peg_._1006

10. 5-Formyltetrahydrofolate cyclo-ligase (ADP-forming) (rxn01653_c), EC 6.3.3.2
   ATP + 5-Formyltetrahydrofolate -> ADP + Phosphate + 5-10-Methenyltetrahydrofolate  (cytosol)
   Genes: 47715__SBML_DOTeSBML_DOT__peg_._563

11. 5-methyltetrahydrofolate:NAD+ oxidoreductase (rxn04954_c), EC 1.5.1.20
   NAD + 5-Methyltetrahydrofolate <-> NADH + H+ + 5-10-Methylenetetrahydrofolate  (cytosol)
   Genes: 47715__SBML_DOTeSBML_DOT__peg_._682